Alternate Carbon Metabolism in an organism or community that the file does not name
Subsystem of lane122s000606_bin.2.s (franciscozorrilla/soil_auxo), a genome-scale metabolic model of an organism or community that the file does not name. It holds 105 reactions and 78 genes.
The model file names no subsystems; reactions are grouped by the subsystem or pathway that their identifiers have in BiGG, VMH, KEGG or MetaCyc, so a group may be only a fragment of its pathway.

1. 2-dehydro-D-gluconate reductase (NADH)
   2-Dehydro-D-gluconate + H+ + NADH -> D-Gluconate + NAD+  (cytosol)
   Genes: NODE_86_length_7327_cov_1_209379_5

2. Gluconokinase, EC 2.7.1.12
   ATP + D-Gluconate -> 6-Phospho-D-gluconate + ADP + H+  (cytosol)

3. 2-dehydro-D-gluconate reductase (NADPH), EC 1.1.1.215
   2-Dehydro-D-gluconate + H+ + NADPH -> D-Gluconate + NADP+  (cytosol)
   Genes: NODE_86_length_7327_cov_1_209379_5

4. 3-(3-hydroxy-phenyl)propionate hydroxylase, EC 1.14.13.127
   3-(3-hydroxy-phenyl)propionate + H+ + NADH + O2 -> 3-(2,3-Dihydroxyphenyl)propanoate + H2O + NAD+  (cytosol)
   Genes: NODE_107_length_6691_cov_1_012549_4

5. 2,3-dihydroxypheylpropionate 1,2-dioxygenase, EC 1.13.11.16
   3-(2,3-Dihydroxyphenyl)propanoate + O2 -> H+ + 2-Hydroxy-6-oxonona-2,4-diene-1,9-dioate  (cytosol)

6. 2-hydroxy-6-ketonona-2,4-dienedioic acid hydrolase, EC 3.7.1.14
   H2O + 2-Hydroxy-6-oxonona-2,4-diene-1,9-dioate -> H+ + 2-Oxopent-4-enoate + Succinate  (cytosol)

7. 2-oxopent-4-enoate hydratase, EC 4.2.1.80
   H2O + 2-Oxopent-4-enoate -> 4-Hydroxy-2-oxopentanoate  (cytosol)
   Genes: NODE_232_length_4641_cov_1_583479_4 or NODE_36_length_9972_cov_1_157049_8

8. 4-hydroxy-2-oxopentanoate aldolase, EC 4.1.2.n4, 4.1.3.39
   4-Hydroxy-2-oxopentanoate -> Acetaldehyde + Pyruvate  (cytosol)
   Genes: NODE_1562_length_554_cov_0_538784_1

9. Aldehyde dehydrogenase (acetaldehyde, NAD), EC 1.2.1.3, 1.2.1.5
   Acetaldehyde + H2O + NAD+ -> Acetate + 2 H+ + NADH  (cytosol)
   Genes: NODE_439_length_3149_cov_1_617513_4 or NODE_574_length_2498_cov_1_535729_1 or NODE_96_length_7012_cov_0_745350_4

10. Aldehyde dehydrogenase (acetaldehyde, NADP), EC 1.2.1.-, 1.2.1.4, 1.2.1.5
   Acetaldehyde + H2O + NADP+ -> Acetate + 2 H+ + NADPH  (cytosol)
   Genes: NODE_439_length_3149_cov_1_617513_4

11. Methylisocitrate lyase, EC 4.1.3.30
   Methylisocitrate <-> Pyruvate + Succinate  (cytosol)

12. 3-oxoacid CoA-transferase (Succinyl-CoA: 3-methylbutanoate)
   3-Methylbutanoic acid + Succinyl-CoA <-> Isovaleryl-CoA + Succinate  (cytosol)

13. 3-Methylbutanoyl-CoA:(acceptor) 2,3-oxidoreductase, EC 1.3.8.4, 1.3.8.7, 1.3.99.10
   FAD + Isovaleryl-CoA <-> 3-Methylbut-2-enoyl-CoA + FADH2  (cytosol)
   Genes: NODE_125_length_6302_cov_1_335100_6

14. Arbutin 6-phosphate glucohydrolase, EC 3.2.1.86
   Arbutin 6-phosphate + H2O -> D-Glucose 6-phosphate + Hydroquinone  (cytosol)
   Genes: NODE_74_length_7719_cov_1_529835_11

15. Phosphoglucomutase, EC 5.4.2.2, 5.4.2.5, 5.4.2.8
   D-Glucose 1-phosphate <-> D-Glucose 6-phosphate  (cytosol)
   Genes: NODE_298_length_4033_cov_0_943377_5 or NODE_325_length_3839_cov_1_672780_2 or NODE_64_length_7964_cov_1_466083_5

16. Acetyl-CoA:acetoacetyl-CoA transferase, EC 2.8.3.8, 2.8.3.9
   Acetoacetate + Acetyl-CoA -> Acetoacetyl-CoA + Acetate  (cytosol)
   Genes: NODE_5_length_15821_cov_1_710175_6

17. N-acetylmuramate 6-phosphate hydrolase, EC 4.2.1.126
   N-acetylmuramate 6-phosphate + H2O -> N-Acetyl-D-glucosamine 6-phosphate + D-Lactate  (cytosol)

18. N-acetylglucosamine-6-phosphate deacetylase, EC 3.5.1.25
   N-Acetyl-D-glucosamine 6-phosphate + H2O -> Acetate + D-Glucosamine 6-phosphate  (cytosol)
   Genes: NODE_204_length_4983_cov_1_545658_8

19. Alcohol dehydrogenase (glycerol), EC 1.1.1.21, 1.1.1.72
   D-Glyceraldehyde + H+ + NADH <-> Glycerol + NAD+  (cytosol)
   Genes: NODE_384_length_3421_cov_2_029904_2

20. Glycerol kinase, EC 2.7.1.30
   ATP + Glycerol -> ADP + Glycerol 3-phosphate + H+  (cytosol)
   Genes: NODE_260_length_4349_cov_1_894897_2

21. Glycerol-3-phosphate dehydrogenase (NADP), EC 1.1.1.94
   Glycerol 3-phosphate + NADP+ <-> Dihydroxyacetone phosphate + H+ + NADPH  (cytosol)
   Genes: NODE_46_length_9045_cov_1_705843_7

22. L-fuculose 1-phosphate aldolase, EC 4.1.2.17
   L-Fuculose 1-phosphate <-> Dihydroxyacetone phosphate + L-Lactaldehyde  (cytosol)
   Genes: NODE_98_length_6901_cov_0_991940_4

23. Rhamnulose-1-phosphate aldolase, EC 4.1.2.19
   L-Rhamnulose 1-phosphate <-> Dihydroxyacetone phosphate + L-Lactaldehyde  (cytosol)

24. Tagatose-bisphosphate aldolase, EC 4.1.2.40
   D-Tagatose 1,6-biphosphate <-> Dihydroxyacetone phosphate + Glyceraldehyde 3-phosphate  (cytosol)

25. Lactaldehyde dehydrogenase, EC 1.2.1.22
   H2O + L-Lactaldehyde + NAD+ -> 2 H+ + L-Lactate + NADH  (cytosol)
   Genes: NODE_96_length_7012_cov_0_745350_4

26. Alcohol dehydrogenase (butanol), EC 1.1.1.-
   Butanol + NAD+ <-> Butanal + H+ + NADH  (cytosol)
   Genes: NODE_20_length_11451_cov_1_876033_2

27. Aldehyde dehydrogenase (butanal, NAD)
   Butanal + H2O + NAD+ -> Butyrate (n-C4:0) + 2 H+ + NADH  (cytosol)
   Genes: NODE_96_length_7012_cov_0_745350_4

28. Acetyl-CoA:butyrate-CoA transferase, EC 2.8.3.8
   Acetyl-CoA + Butyrate (n-C4:0) -> Acetate + Butanoyl-CoA  (cytosol)
   Genes: NODE_232_length_4641_cov_1_583479_2 or NODE_5_length_15821_cov_1_710175_6

29. 6-phospho-beta-glucosidase
   6-Phospho-beta-D-glucosyl-(1,4)-D-glucose + H2O -> D-Glucose 6-phosphate + D-Glucose  (cytosol)
   Genes: NODE_74_length_7719_cov_1_529835_11

30. 3,5-cyclic-nucleotide phosphodiesterase
   Cyclic diguanosine monophosphate + H2O -> 5-Phosphoguanylyl(3->5)guanosine + H+  (cytosol)
   Genes: NODE_1474_length_625_cov_0_742701_1 or NODE_15_length_12247_cov_1_429745_10 or NODE_171_length_5551_cov_1_663683_6 or NODE_413_length_3261_cov_1_354271_1 or NODE_50_length_8832_cov_1_608681_3 or NODE_606_length_2388_cov_0_976201_1 or NODE_71_length_7824_cov_1_267458_6 or NODE_894_length_1755_cov_0_848033_1 or NODE_998_length_1558_cov_1_694801_1

31. Cytidine hydrolase, EC 3.2.2.3, 3.2.2.8
   Cytidine + H2O -> Cytosine + D-Ribose  (cytosol)

32. Ribokinase, EC 2.7.1.15
   ATP + D-Ribose -> ADP + H+ + Alpha-D-Ribose 5-phosphate  (cytosol)
   Genes: NODE_105_length_6754_cov_1_155609_7 or NODE_142_length_5999_cov_1_436170_5

33. 2,4-dihydroxyhept-2-ene-1,7-dioic acid aldolase, EC 4.1.2.52
   2,4-Dihydroxyhept-2-enedioate -> Pyruvate + Succinic semialdehyde  (cytosol)
   Genes: NODE_232_length_4641_cov_1_583479_5 or (NODE_190_length_5308_cov_1_384057_6 and NODE_232_length_4641_cov_1_583479_5)

34. 2,5-diketo-D-gluconate reductase
   2,5-diketo-D-gluconate + H+ + NADPH -> 2-Dehydro-L-gulonate + NADP+  (cytosol)
   Genes: NODE_209_length_4909_cov_1_518419_5

35. 2-dehydro-L-gulonate reductase (NADH)
   2-Dehydro-L-gulonate + H+ + NADH -> L-Idonate + NAD+  (cytosol)
   Genes: NODE_86_length_7327_cov_1_209379_5

36. L-idonate 5-dehydrogenase, EC 1.1.1.264, 1.1.1.366
   5-Dehydro-D-gluconate + H+ + NADH <-> L-Idonate + NAD+  (cytosol)

37. 2-dehydro-L-gulonate reductase (NADPH)
   2-Dehydro-L-gulonate + H+ + NADPH -> L-Idonate + NADP+  (cytosol)
   Genes: NODE_86_length_7327_cov_1_209379_5

38. 2,5-diketo-D-gluconate reductase (NADH)
   2,5-diketo-D-gluconate + H+ + NADH -> 5-Dehydro-D-gluconate + NAD+  (cytosol)
   Genes: NODE_86_length_7327_cov_1_209379_5

39. 5-dehydro-D-gluconate reductase, EC 1.1.1.69
   5-Dehydro-D-gluconate + H+ + NADPH -> D-Gluconate + NADP+  (cytosol)
   Genes: NODE_362_length_3546_cov_1_432113_3

40. 2,5-diketo-D-gluconate reductase (NADPH), EC 1.1.1.215
   2,5-diketo-D-gluconate + H+ + NADPH -> 5-Dehydro-D-gluconate + NADP+  (cytosol)
   Genes: NODE_86_length_7327_cov_1_209379_5

41. Deoxyribokinase, EC 2.7.1.15
   ATP + Deoxyribose -> 2-Deoxy-D-ribose 5-phosphate + ADP + H+  (cytosol)
   Genes: NODE_105_length_6754_cov_1_155609_7

42. Deoxyribose-phosphate aldolase, EC 4.1.2.4
   2-Deoxy-D-ribose 5-phosphate -> Acetaldehyde + Glyceraldehyde 3-phosphate  (cytosol)

43. D(-)-tartrate dehydratase, EC 4.2.1.81
   D-tartrate -> H2O + Oxaloacetate  (cytosol)
   Genes: NODE_636_length_2279_cov_1_809264_3

44. 2-methylcitrate synthase, EC 2.3.3.5
   H2O + Oxaloacetate + Propanoyl-CoA -> 2-Methylcitrate + CoA + H+  (cytosol)

45. 2-methylcitrate dehydratase, EC 4.2.1.79
   2-Methylcitrate -> Cis-2-Methylaconitate + H2O  (cytosol)

46. 2-methylisocitrate dehydratase, EC 4.2.1.99
   Cis-2-Methylaconitate + H2O <-> Methylisocitrate  (cytosol)
   Genes: NODE_23_length_11324_cov_1_574464_13

47. Fructose-1-phosphate kinase, EC 2.7.1.56
   ATP + D-Fructose 1-phosphate -> ADP + D-Fructose 1,6-bisphosphate + H+  (cytosol)

48. Glycerol-2-phosphate phosphatase, EC 3.1.3.19
   Glycerol 2-phosphate + H2O -> Glycerol + Phosphate  (cytosol)
   Genes: NODE_148_length_5933_cov_1_825820_5 or NODE_920_length_1702_cov_1_622769_1

49. Gamma-glutamyl-gamma aminobutyric acid dehydrogenase, EC 1.2.1.-
   Gamma-glutamyl-gamma-butyraldehyde + H2O + NADP+ <-> Gamma-glutamyl-gamma aminobutyric acid + 2 H+ + NADPH  (cytosol)
   Genes: NODE_574_length_2498_cov_1_535729_1

50. Glucarate dehydratase, EC 4.2.1.40
   D-Glucarate -> 5-Dehydro-4-deoxy-D-glucarate + H2O  (cytosol)
   Genes: NODE_1587_length_540_cov_1_142549_1

51. 5-dehydro-4-deoxyglucarate aldolase, EC 4.1.2.20
   5-Dehydro-4-deoxy-D-glucarate -> 2-Hydroxy-3-oxopropanoate + Pyruvate  (cytosol)
   Genes: NODE_190_length_5308_cov_1_384057_6

52. Tartronate semialdehyde reductase, EC 1.1.1.60
   2-Hydroxy-3-oxopropanoate + H+ + NADH <-> (R)-Glycerate + NAD+  (cytosol)
   Genes: NODE_4_length_19240_cov_1_749413_17

53. Hydroxypyruvate reductase (NADH), EC 1.1.1.26, 1.1.1.29, 1.1.1.81
   H+ + Hydroxypyruvate + NADH -> (R)-Glycerate + NAD+  (cytosol)
   Genes: NODE_411_length_3274_cov_1_398811_1 or NODE_86_length_7327_cov_1_209379_5

54. Hydroxypyruvate reductase (NADPH), EC 1.1.1.79, 1.1.1.81
   H+ + Hydroxypyruvate + NADPH -> (R)-Glycerate + NADP+  (cytosol)
   Genes: NODE_86_length_7327_cov_1_209379_5

55. Acetyl-CoA:hexanoate-CoA transferase, EC 2.8.3.8
   Acetyl-CoA + Hexanoate (n-C6:0) -> Acetate + Hexanoyl-CoA (n-C6:0CoA)  (cytosol)
   Genes: NODE_232_length_4641_cov_1_583479_2 or NODE_5_length_15821_cov_1_710175_6

56. B-galactosidase, EC 3.2.1.108, 3.2.1.23
   H2O + Lactose -> D-Galactose + D-Glucose  (cytosol)

57. Galactokinase, EC 2.7.1.6
   ATP + D-Galactose <-> ADP + Alpha-D-Galactose 1-phosphate + H+  (cytosol)

58. Lyxose isomerase, EC 5.3.1.-
   L-Lyxose -> L-Xylulose  (cytosol)
   Genes: NODE_1153_length_1262_cov_1_167932_1

59. L-xylulokinase, EC 2.7.1.53
   ATP + L-Xylulose -> ADP + H+ + L-Xylulose 5-phosphate  (cytosol)

60. L-xylulose 5-phosphate 3-epimerase, EC 5.-.-.-, 5.1.3.22
   L-Xylulose 5-phosphate -> L-Ribulose 5-phosphate  (cytosol)

61. L-ribulose-phosphate 4-epimerase, EC 5.1.3.4
   L-Ribulose 5-phosphate <-> D-Xylulose 5-phosphate  (cytosol)
   Genes: NODE_395_length_3351_cov_1_128283_6

62. Mannitol-1-phosphate 5-dehydrogenase, EC 1.1.1.17
   D-Mannitol 1-phosphate + NAD+ <-> D-Fructose 6-phosphate + H+ + NADH  (cytosol)

63. Mannose-6-phosphate isomerase, EC 5.3.1.8
   D-Mannose 6-phosphate <-> D-Fructose 6-phosphate  (cytosol)
   Genes: NODE_36_length_9972_cov_1_157049_11 or NODE_494_length_2830_cov_1_552125_5

64. Malate decarboxylating oxidoreductase (decarboxylating), EC 1.1.1.83
   D-Malate + NAD+ -> CO2 + NADH + Pyruvate  (cytosol)
   Genes: NODE_31_length_10587_cov_1_520266_6

65. Methylmalonyl-CoA mutase
   Succinyl-CoA -> (S)-Methylmalonyl-CoA  (cytosol)
   Genes: NODE_200_length_5039_cov_1_832729_3

66. Methylmalonyl-CoA decarboxylase, EC 4.1.1.41, 4.1.1.9
   H+ + (S)-Methylmalonyl-CoA -> CO2 + Propanoyl-CoA  (cytosol)

67. Phosphate acetyltransferase, EC 2.3.1.222, 2.3.1.8
   Phosphate + Propanoyl-CoA -> CoA + Propanoyl phosphate  (cytosol)
   Genes: NODE_20_length_11451_cov_1_876033_9

68. Propionate kinase, EC 2.7.2.15
   ADP + Propanoyl phosphate <-> ATP + Propionate (n-C3:0)  (cytosol)
   Genes: NODE_114_length_6489_cov_1_363537_2 or NODE_38_length_9732_cov_1_657380_8

69. Acetate-CoA ligase (ADP-forming), EC 6.2.1.13
   ATP + CoA + Propionate (n-C3:0) -> ADP + Phosphate + Propanoyl-CoA  (cytosol)
   Genes: NODE_46_length_9045_cov_1_705843_10

70. Methylmalonyl-CoA epimerase, EC 5.1.99.1
   (R)-Methylmalonyl-CoA <-> (S)-Methylmalonyl-CoA  (cytosol)
   Genes: NODE_218_length_4826_cov_1_166772_6

71. Methylmalonyl-CoA mutase, EC 5.4.99.2
   Succinyl-CoA -> (R)-Methylmalonyl-CoA  (cytosol)
   Genes: NODE_200_length_5039_cov_1_832729_3

72. 2-Oxobutanoate formate lyase, EC 2.3.1.54
   2-Oxobutanoate + CoA -> Formate + Propanoyl-CoA  (cytosol)
   Genes: NODE_825_length_1873_cov_1_593541_1

73. Formyl-CoA Transferase, EC 2.8.3.16
   Formyl-CoA(4-) + Oxalate <-> Formate + Oxalyl-CoA  (cytosol)
   Genes: NODE_99_length_6844_cov_1_032658_1

74. Oxalyl-CoA decarboxylase, EC 4.1.1.8
   H+ + Oxalyl-CoA -> CO2 + Formyl-CoA(4-)  (cytosol)
   Genes: NODE_776_length_1977_cov_1_808947_2

75. Phenylacetate-CoA ligase, EC 6.2.1.30
   ATP + CoA + Phenylacetic acid -> AMP + Phenylacetyl-CoA + Diphosphate  (cytosol)
   Genes: NODE_304_length_4003_cov_1_466378_6 or NODE_60_length_8202_cov_2_254277_6

76. Phosphofructokinase, EC 2.7.1.11, 2.7.1.144, 2.7.1.56
   ATP + D-Tagatose 6-phosphate -> ADP + H+ + D-Tagatose 1,6-biphosphate  (cytosol)
   Genes: NODE_495_length_2829_cov_2_711846_4

77. Phosphomannomutase, EC 5.4.2.8
   D-Mannose 1-phosphate <-> D-Mannose 6-phosphate  (cytosol)
   Genes: NODE_1065_length_1451_cov_1_573508_1 or NODE_1220_length_1082_cov_0_850746_1

78. Propanediol dehydratase, EC 4.2.1.28
   (S)-Propane-1,2-diol -> H2O + Propanal  (cytosol)

79. Aldehyde dehydrogenase (propanal, NADP)
   H2O + NADP+ + Propanal -> 2 H+ + NADPH + Propionate (n-C3:0)  (cytosol)
   Genes: NODE_439_length_3149_cov_1_617513_4

80. L-rhamnose isomerase, EC 5.3.1.14
   L-Rhamnose <-> L-Rhamnulose  (cytosol)
   Genes: NODE_1153_length_1262_cov_1_167932_1

81. Rhamnulokinase, EC 2.7.1.5
   ATP + L-Rhamnulose -> ADP + H+ + L-Rhamnulose 1-phosphate  (cytosol)

82. Sucrose hydrolyzing enzyme, EC 2.4.1.10, 2.4.1.4, 2.4.1.9, 3.2.1.10, 3.2.1.20, 3.2.1.26, 3.2.1.48
   H2O + Sucrose -> D-Fructose + D-Glucose  (cytosol)
   Genes: NODE_965_length_1616_cov_0_912281_1

83. Taurine dioxygenase, EC 1.14.11.17
   2-Oxoglutarate + O2 + Taurine -> Aminoacetaldehyde + CO2 + H+ + Sulfite + Succinate  (cytosol)
   Genes: NODE_79_length_7605_cov_1_320935_1 or NODE_974_length_1605_cov_0_772906_3

84. Trehalose-6-phosphate hydrolase, EC 3.2.1.122, 3.2.1.93
   H2O + Alpha,alpha'-Trehalose 6-phosphate -> D-Glucose 6-phosphate + D-Glucose  (cytosol)
   Genes: NODE_63_length_8069_cov_1_268143_2

85. Trehalose-phosphatase, EC 3.1.3.12
   H2O + Alpha,alpha'-Trehalose 6-phosphate -> Phosphate + Trehalose  (cytosol)
   Genes: NODE_114_length_6489_cov_1_363537_2 or NODE_38_length_9732_cov_1_657380_8

86. Maltose trehalose isomerase, EC 5.4.99.16
   Trehalose <-> Maltose  (cytosol)
   Genes: NODE_63_length_8069_cov_1_268143_1

87. Amylomaltase (maltotriose), EC 2.4.1.25
   Maltose + Maltotriose -> D-Glucose + Maltotetraose  (cytosol)
   Genes: NODE_63_length_8069_cov_1_268143_3

88. Amylomaltase (maltotetraose), EC 2.4.1.25
   Maltose + Maltotetraose -> D-Glucose + Maltopentaose  (cytosol)
   Genes: NODE_63_length_8069_cov_1_268143_3

89. Amylomaltase (maltopentaose), EC 2.4.1.25
   Maltose + Maltopentaose -> D-Glucose + Maltohexaose  (cytosol)
   Genes: NODE_63_length_8069_cov_1_268143_3

90. Amylomaltase (maltohexaose), EC 2.4.1.25
   Maltose + Maltohexaose -> D-Glucose + Maltoheptaose  (cytosol)
   Genes: NODE_63_length_8069_cov_1_268143_3

91. Maltodextrin glucosidase (maltoheptaose), EC 3.2.1.20
   H2O + Maltoheptaose -> D-Glucose + Maltohexaose  (cytosol)
   Genes: NODE_965_length_1616_cov_0_912281_1

92. Maltodextrin glucosidase (maltohexaose), EC 3.2.1.20
   H2O + Maltohexaose -> D-Glucose + Maltopentaose  (cytosol)
   Genes: NODE_965_length_1616_cov_0_912281_1

93. Maltodextrin glucosidase (maltopentaose), EC 3.2.1.20, 3.2.1.74
   H2O + Maltopentaose -> D-Glucose + Maltotetraose  (cytosol)
   Genes: NODE_965_length_1616_cov_0_912281_1

94. Maltodextrin glucosidase (maltotetraose)
   H2O + Maltotetraose -> D-Glucose + Maltotriose  (cytosol)
   Genes: NODE_965_length_1616_cov_0_912281_1

95. Maltodextrin glucosidase (maltotriose), EC 3.2.1.20
   H2O + Maltotriose -> D-Glucose + Maltose  (cytosol)
   Genes: NODE_965_length_1616_cov_0_912281_1

96. Maltooligosyltrehalose synthase (maltotetraose)
   Maltotetraose -> Maltosyltrehalose  (cytosol)

97. Maltooligosyltrehalose trehalohydrolase (maltosyltrehalose)
   H2O + Maltosyltrehalose -> Maltose + Trehalose  (cytosol)
   Genes: NODE_140_length_6033_cov_1_072364_4

98. Maltooligosyltrehalose synthase (maltopentaose)
   Maltopentaose -> Maltotriosyltrehalose  (cytosol)

99. Maltooligosyltrehalose trehalohydrolase (maltotriosyltrehalose)
   H2O + Maltotriosyltrehalose -> Maltotriose + Trehalose  (cytosol)
   Genes: NODE_140_length_6033_cov_1_072364_4

100. Maltooligosyltrehalose synthase (maltohexaose)
   Maltohexaose -> Maltotetraosyltrehalose  (cytosol)

101. Maltooligosyltrehalose trehalohydrolase (maltotetraosyltrehalose)
   H2O + Maltotetraosyltrehalose -> Maltotetraose + Trehalose  (cytosol)
   Genes: NODE_140_length_6033_cov_1_072364_4

102. Maltooligosyltrehalose synthase (maltoheptaose)
   Maltoheptaose -> Maltopentaosyltrehalose  (cytosol)

103. Maltooligosyltrehalose trehalohydrolase (maltopentaosyltrehalose)
   H2O + Maltopentaosyltrehalose -> Maltopentaose + Trehalose  (cytosol)
   Genes: NODE_140_length_6033_cov_1_072364_4

104. UDPglucose 4-epimerase, EC 5.1.3.2
   UDPglucose <-> UDPgalactose  (cytosol)
   Genes: NODE_1004_length_1554_cov_1_447529_2 or NODE_130_length_6259_cov_1_528793_4 or NODE_221_length_4801_cov_1_047841_3 or NODE_28_length_11052_cov_1_620410_10

105. Acyl-CoA dehydrogenase (pentanoyl-CoA)
   FAD + Pentanoyl-CoA <-> FADH2 + Pent-2-enoyl-CoA  (cytosol)
   Genes: NODE_25_length_11190_cov_1_631333_15 or NODE_37_length_9775_cov_1_805836_8 or NODE_527_length_2697_cov_1_730534_2 or NODE_52_length_8642_cov_1_588792_2 or NODE_880_length_1782_cov_1_987097_1